One subsystem of 2702.154 (emmamglass/bacterialvaginosis_interactions), a genome-scale metabolic model of Gardnerella vaginalis: 7 reactions and 7 genes.
The model file names no subsystems; reactions are grouped by the subsystem or pathway that their identifiers have in BiGG, VMH, KEGG or MetaCyc, so a group may be only a fragment of its pathway.
Identifiers like gvg:HMPREF0421_20694 are KEGG genes, often of other species, which seem to stand in for this genome's matching genes.

- NAD + L-Fucose <=> L-Fucono-1,5-lactone + NADH + H+ in the cytosol. L-fucose:NAD+ 1-oxidoreductase (EC 1.1.1.122), encoded by gvg:HMPREF0421_20694.
- D-Fructose + ATP <=> 6-O-phosphonato-beta-D-fructofuranose + ADP + H+ in the cytosol. ATP:D-fructose 6-phosphotransferase (EC 2.7.1.1, 2.7.1.4), encoded by gvh:HMPREF9231_0350.
- L-Fuconate => 2-Dehydro-3-deoxy-L-fuconate + H2O in the cytosol. L-Fuconate hydro-lyase (EC 4.2.1.68), encoded by gvh:HMPREF9231_0870.
- D-Mannose1-phosphate + GTP => GDP-mannose + PPi in the cytosol. Mannose-1-Phosphate Guanylyltransferase (EC 2.7.7.13), encoded by ful:C4N20_04100.
- D-Mannose1-phosphate <=> D-mannose-6-phosphate in the cytosol. D-Mannose 6-phosphate 1,6-phosphomutase (EC 5.4.2.8), encoded by hea:HL652_03140.
- D-fructose-1-phosphate <=> D-Glyceraldehyde + Glycerone-phosphate in the cytosol. D-Fructose 1-phosphate D-glyceraldehyde-3-phosphate-lyase (EC 4.1.2.13), encoded by gvh:HMPREF9231_1338.
- L-Fuculose1-phosphate <=> Glycerone-phosphate + L-Lactaldehyde in the cytosol. L-Fuculose-1-Phosphate Lactaldehyde-Lyase (EC 4.1.2.17), encoded by rpne:NCTC8284_00979.

Subsystem: Fructose and mannose metabolism